One subsystem of SRR9274611.asm1 (Gibbons-Lab/2021_microbiome_course_data), a genome-scale metabolic model of an organism or community that the file does not name: 25 reactions and 37 genes.
The model file names no subsystems; reactions are grouped by the subsystem or pathway that their identifiers have in BiGG, VMH, KEGG or MetaCyc, so a group may be only a fragment of its pathway.

reaction | equation | compartment | EC | gene rule | PMID
ATP synthase (four protons for one ATP) (periplasm) | ADP [cytosol] + 4 H+ [periplasm] + Phosphate [cytosol] <=> ATP [cytosol] + H2O [cytosol] + 3 H+ [cytosol] | several | 3.6.3.14 | (k141_202_37 and k141_202_44) or (k141_202_44 and k141_202_45) or (k141_202_37 and k141_202_40 and k141_202_44) or (k141_202_37 and k141_202_42 and k141_202_44) | -
Calcium transport via ABC system | ATP [cytosol] + Calcium [extracellular space] + H2O [cytosol] => ADP [cytosol] + Calcium [cytosol] + H+ [cytosol] + Phosphate [cytosol] | several | 3.6.3.8 | k141_175_142 | -
Ubiquinol   cytochrome c reductase | 2 Ferricytochrome c C42H52FeN8O6S2 [cytosol] + 2 H+ [cytosol] + Ubiquinol-8 [cytosol] => 2 Ferrocytochrome c C42H53FeN8O6S2 [cytosol] + 2 H+ [periplasm] + Ubiquinone-8 [cytosol] | several | - | - | -
Cytochrome oxidase bd (ubiquinol-8: 2 protons) | 2 H+ [cytosol] + 0.5 O2 [cytosol] + Ubiquinol-8 [cytosol] => H2O [cytosol] + 2 H+ [extracellular space] + Ubiquinone-8 [cytosol] | several | - | k141_261_2 | -
Cytochrome oxidase bd (ubiquinol-8: 2 protons) (periplasm) | 2 H+ [cytosol] + 0.5 O2 [cytosol] + Ubiquinol-8 [cytosol] => H2O [cytosol] + 2 H+ [periplasm] + Ubiquinone-8 [cytosol] | several | - | k141_261_2 | -
Hydrogenase (ubiquinone-8: 2 protons) (periplasm) | Hydrogen [cytosol] + 2 H+ [cytosol] + Ubiquinone-8 [cytosol] => 2 H+ [periplasm] + Ubiquinol-8 [cytosol] | several | - | k141_307_146 | -
L-Lactate dehydrogenase (ubiquinone) | L-Lactate + Ubiquinone-8 => Pyruvate + Ubiquinol-8 | cytosol | 1.1.2.3 | k141_263_9 | -
Pyruvate oxidase | H2O + Pyruvate + Ubiquinone-8 => Acetate + CO2 + Ubiquinol-8 | cytosol | - | k141_260_43 | -
NADH dehydrogenase (ubiquinone-8 & 3 protons) (periplasm) | 4 H+ [cytosol] + NADH [cytosol] + Ubiquinone-8 [cytosol] => 3 H+ [periplasm] + NAD+ [cytosol] + Ubiquinol-8 [cytosol] | several | 1.6.5.3 | (k141_25_101 and k141_307_145 and k141_307_146 and k141_307_147 and k141_307_148 and k141_307_150 and k141_307_152) or (k141_25_101 and k141_307_145 and k141_307_146 and k141_307_147 and k141_307_148 and k141_307_150 and k141_307_152 and k141_307_154) or (k141_25_101 and k141_25_99 and k141_307_145 and k141_307_146 and k141_307_147 and k141_307_150 and k141_307_151 and k141_307_152 and k141_307_154) | -
NADH dehydrogenase (demethylmenaquinone-8 & 3 protons) (periplasm) | 2-Demethylmenaquinone 8 [cytosol] + 4 H+ [cytosol] + NADH [cytosol] => 2-Demethylmenaquinol 8 [cytosol] + 3 H+ [periplasm] + NAD+ [cytosol] | several | 1.6.5.3 | (k141_25_101 and k141_307_145 and k141_307_146 and k141_307_147 and k141_307_148 and k141_307_150 and k141_307_152) or (k141_25_101 and k141_307_145 and k141_307_146 and k141_307_147 and k141_307_148 and k141_307_150 and k141_307_152 and k141_307_154) | -
NADH dehydrogenase (ubiquinone-8 ) | H+ + NADH + Ubiquinone-8 => NAD+ + Ubiquinol-8 | cytosol | - | k141_211_6 or k141_307_154 or (k141_25_101 and k141_25_99 and k141_307_146 and k141_307_147 and k141_307_148 and k141_307_150 and k141_307_152 and k141_307_153) | -
NADH dehydrogenase (demethylmenaquinone-8 & 0 protons) | 2-Demethylmenaquinone 8 + H+ + NADH => 2-Demethylmenaquinol 8 + NAD+ | cytosol | - | k141_211_6 or (k141_25_101 and k141_307_145 and k141_307_146 and k141_307_147 and k141_307_148 and k141_307_150 and k141_307_152) or (k141_25_101 and k141_25_99 and k141_307_146 and k141_307_147 and k141_307_148 and k141_307_150 and k141_307_152 and k141_307_153) | -
NAD transhydrogenase | NAD+ + NADPH => NADH + NADP+ | cytosol | 1.6.1.1, 1.6.1.2, 1.6.1.3 | k141_66_27 or k141_66_39 | -
Nitrite Reductase (NADH) | 5 H+ + 3 NADH + Nitrite => 2 H2O + 3 NAD+ + Ammonium | cytosol | 1.7.1.15, 1.7.1.4 | k141_175_7 | -
Polyphosphate kinase | ATP + Phosphate => ADP + Diphosphate | cytosol | - | k141_202_152 or k141_285_60 or k141_60_122 | -
Polyphosphate kinase | ATP + Diphosphate => ADP + Inorganic triphosphate | cytosol | - | k141_202_152 or k141_285_60 or k141_60_122 | -
Quinol monooxygenase (Ubiquinol-8) | 2 O2 + Ubiquinol-8 => 2 H+ + 2 Superoxide anion + Ubiquinone-8 | cytosol | - | - | -
Succinate dehyrdogenase | FADH2 + Ubiquinone-8 => FAD + Ubiquinol-8 | cytosol | - | k141_260_59 | -
Succinate dehydrogenase (irreversible) | Ubiquinone-8 + Succinate => Fumarate + Ubiquinol-8 | cytosol | - | k141_58_48 or (k141_15_27 and k141_58_48) | -
NAD(P) transhydrogenase (periplasm) | 2 H+ [periplasm] + NADH [cytosol] + NADP+ [cytosol] => 2 H+ [cytosol] + NAD+ [cytosol] + NADPH [cytosol] | several | 1.6.1.1 | k141_66_27 | -
Thioredoxin reductase (NADPH) | H+ + NADPH + Oxidized thioredoxin => NADP+ + Reduced thioredoxin | cytosol | 1.6.4.5, 1.8.1.9 | k141_141_31 or k141_25_197 or k141_285_166 or k141_316_119 or k141_75_46 or (k141_141_31 and k141_316_119) or (k141_25_197 and k141_316_119) | -
Cytochrome oxidase bd (menaquinol-8: 2 protons) (periplasm) | 2 H+ [cytosol] + Menaquinol 8 [cytosol] + 0.5 O2 [cytosol] => H2O [cytosol] + 2 H+ [periplasm] + Menaquinone 8 [cytosol] | several | - | k141_261_2 or (k141_18_320 and k141_221_7 and k141_261_2) | -
L-Lactate dehydrogenase (menaquinone) | L-Lactate + Menaquinone 8 => Menaquinol 8 + Pyruvate | cytosol | 1.1.2.3 | k141_263_9 | -
NADH dehydrogenase (menaquinone-8 & 0 protons) | H+ + Menaquinone 8 + NADH => Menaquinol 8 + NAD+ | cytosol | - | k141_211_6 or (k141_25_101 and k141_307_145 and k141_307_146 and k141_307_147 and k141_307_148 and k141_307_150 and k141_307_152) or (k141_25_101 and k141_25_99 and k141_307_146 and k141_307_147 and k141_307_148 and k141_307_150 and k141_307_152 and k141_307_153) | -
NADH dehydrogenase (menaquinone-8 & 3 protons) (periplasm) | 4 H+ [cytosol] + Menaquinone 8 [cytosol] + NADH [cytosol] => 3 H+ [periplasm] + Menaquinol 8 [cytosol] + NAD+ [cytosol] | several | 1.6.5.3 | (k141_25_101 and k141_307_145 and k141_307_146 and k141_307_147 and k141_307_148 and k141_307_150 and k141_307_152) or (k141_25_101 and k141_307_145 and k141_307_146 and k141_307_147 and k141_307_148 and k141_307_150 and k141_307_152 and k141_307_154) | -

Subsystem: Oxidative Phosphorylation